iMS837_modified (MSBIDynamics/SE7942_beta_hydroxyaspartate_GEM): Purine and Pyrimidine Biosynthesis
Organism: Synechococcus elongatus PCC 7942 = FACHB-805
22 reactions and 23 genes.
The model file names no subsystems; reactions are grouped by the subsystem or pathway that their identifiers have in BiGG, VMH, KEGG or MetaCyc, so a group may be only a fragment of its pathway.

1. IMP dehydrogenase, EC 1.1.1.205
   H2O + IMP + NAD+ -> H+ + NADH + Xanthosine 5'-phosphate  (cytosol)
   Genes: Synpcc7942_1831

2. GMP synthase, EC 6.3.5.2
   ATP + L-Glutamine + H2O + Xanthosine 5'-phosphate <-> AMP + L-Glutamate + GMP + 2 H+ + Diphosphate  (cytosol)
   Genes: Synpcc7942_0189

3. Dihydoorotic acid dehydrogenase (plastoquinone)
   (S)-Dihydroorotate [cytosol] + Plastoquinone-9 [thylakoid] -> Orotate [cytosol] + Plastoquinol-9 [thylakoid]
   Genes: Synpcc7942_0290

4. Orotate phosphoribosyltransferase, EC 2.4.2.10
   Orotidine 5'-phosphate + Diphosphate <-> Orotate + 5-Phospho-alpha-D-ribose 1-diphosphate  (cytosol)
   Genes: Synpcc7942_2592

5. Glutamine phosphoribosyldiphosphate amidotransferase, EC 2.4.2.14
   L-Glutamine + H2O + 5-Phospho-alpha-D-ribose 1-diphosphate -> L-Glutamate + Diphosphate + 5-Phosphoribosylamine  (cytosol)
   Genes: Synpcc7942_0004

6. Phosphoribosylglycinamide synthase, EC 6.3.4.13
   ATP + Glycine + 5-Phosphoribosylamine -> ADP + 5'-Phosphoribosylglycinamide + H+ + Orthophosphate  (cytosol)
   Genes: Synpcc7942_0925

7. Phosphoribosylglycinamide formyltransferase, EC 2.1.2.2
   10-Formyltetrahydrofolate + 5'-Phosphoribosylglycinamide -> 5'-Phosphoribosyl-N-formylglycinamide + H+ + Tetrahydrofolate  (cytosol)
   Genes: Synpcc7942_0958

8. Phosphoribosylformylglycinamidine synthase, EC 6.3.5.3
   ATP + 5'-Phosphoribosyl-N-formylglycinamide + L-Glutamine + H2O -> ADP + 2-(Formamido)-N1-(5'-phosphoribosyl)acetamidine + L-Glutamate + H+ + Orthophosphate  (cytosol)
   Genes: Synpcc7942_0003 and Synpcc7942_0818 and Synpcc7942_0819

9. Phosphoribosylaminoimidazole synthase, EC 6.3.3.1
   ATP + 2-(Formamido)-N1-(5'-phosphoribosyl)acetamidine -> ADP + Aminoimidazole ribotide + 2 H+ + Orthophosphate  (cytosol)
   Genes: Synpcc7942_0851

10. Phosphoribosylaminoimidazole carboxylase, EC 6.3.4.18
   Aminoimidazole ribotide + ATP + HCO3- -> 5-Carboxyamino-1-(5-phospho-D-ribosyl)imidazole + ADP + H+ + Orthophosphate  (cytosol)
   Genes: Synpcc7942_1428

11. Phosphoribosylaminoimidazole carboxylase (mutase rxn), EC 5.4.99.18
   1-(5-Phospho-D-ribosyl)-5-amino-4-imidazolecarboxylate <-> 5-Carboxyamino-1-(5-phospho-D-ribosyl)imidazole  (cytosol)
   Genes: Synpcc7942_0441

12. GAR transformylase-T, EC 2.1.2.-
   ATP + Formate + 5'-Phosphoribosylglycinamide -> ADP + 5'-Phosphoribosyl-N-formylglycinamide + H+ + Orthophosphate  (cytosol)
   Genes: Synpcc7942_0588

13. Orotidine-5'-phosphate decarboxylase, EC 4.1.1.23
   H+ + Orotidine 5'-phosphate -> CO2 + UMP  (cytosol)
   Genes: Synpcc7942_2569

14. Aspartate carbamoyltransferase, EC 2.1.3.2
   L-Aspartate + Carbamoyl phosphate <-> N-Carbamoyl-L-aspartate + H+ + Orthophosphate  (cytosol)
   Genes: Synpcc7942_0486 and Synpcc7942_0670

15. Dihydroorotase, EC 3.5.2.3
   (S)-Dihydroorotate + H2O <-> N-Carbamoyl-L-aspartate + H+  (cytosol)
   Genes: Synpcc7942_0488

16. Phosphoribosylaminoimidazolesuccinocarboxamide synthase, EC 6.3.2.6
   1-(5-Phospho-D-ribosyl)-5-amino-4-imidazolecarboxylate + L-Aspartate + ATP <-> 1-(5'-Phosphoribosyl)-5-amino-4-(N-succinocarboxamide)-imidazole + ADP + H+ + Orthophosphate  (cytosol)
   Genes: Synpcc7942_0927

17. Adenylosuccinate lyase, EC 4.3.2.2
   1-(5'-Phosphoribosyl)-5-amino-4-(N-succinocarboxamide)-imidazole <-> 1-(5'-Phosphoribosyl)-5-amino-4-imidazolecarboxamide + Fumarate  (cytosol)
   Genes: Synpcc7942_0315

18. Phosphoribosylaminoimidazolecarboxamide formyltransferase, EC 2.1.2.3
   10-Formyltetrahydrofolate + 1-(5'-Phosphoribosyl)-5-amino-4-imidazolecarboxamide -> 1-(5'-Phosphoribosyl)-5-formamido-4-imidazolecarboxamide + Tetrahydrofolate  (cytosol)
   Genes: Synpcc7942_0396

19. IMP cyclohydrolase, EC 2.1.2.3, 3.5.4.10
   H2O + IMP <-> 1-(5'-Phosphoribosyl)-5-formamido-4-imidazolecarboxamide  (cytosol)
   Genes: Synpcc7942_0396

20. Adenylosuccinate synthase, EC 6.3.4.4
   L-Aspartate + GTP + IMP -> N6-(1,2-Dicarboxyethyl)-AMP + GDP + 2 H+ + Orthophosphate  (cytosol)
   Genes: Synpcc7942_2409

21. Adenylsuccinate lyase, EC 4.3.2.2
   N6-(1,2-Dicarboxyethyl)-AMP -> AMP + Fumarate  (cytosol)
   Genes: Synpcc7942_0315

22. CTP synthase (glutamine), EC 6.3.4.2
   ATP + L-Glutamine + H2O + UTP -> ADP + CTP + L-Glutamate + 2 H+ + Orthophosphate  (cytosol)
   Genes: Synpcc7942_1954